Pentose phosphate pathway in Borreliella burgdorferi
Subsystem of 139.96 (emmamglass/PATHGENN), a genome-scale metabolic model of Borreliella burgdorferi. It holds 6 reactions and 8 genes.
The model file names no subsystems; reactions are grouped by the subsystem or pathway that their identifiers have in BiGG, VMH, KEGG or MetaCyc, so a group may be only a fragment of its pathway.
Gene identifiers with a prefix, such as bbur:L144_00025, appear to be sequence matches in KEGG and can belong to other species.

- Ribose 1-phosphate <-> alpha-D-Ribose 5-phosphate in the cytosol. Phosphoglucomutase (EC 5.4.2.2, 5.4.2.7), encoded by bbur:L144_00025 or scou:SCORR_v1c07590.
- NADP + beta-D-Glucose 6-phosphate <-> NADPH + H+ + 6-phospho-D-glucono-1-5-lactone in the cytosol. 6-phosphoglucose dehydrogenase (EC 1.1.1.49), encoded by bbj:BbuJD1_0636.
- 6-phospho-D-glucono-1-5-lactone + H2O <-> 6-Phospho-D-gluconate + H+ in the cytosol. 6-Phosphogluconolactonase (EC 3.1.1.31), encoded by bbn:BbuN40_0222.
- NADP + 6-Phospho-D-gluconate <-> CO2 + D-Ribulose5-phosphate + NADPH in the cytosol. Phosphogluconate Dehydrogenase (Decarboxylating) (EC 1.1.1.351, 1.1.1.44), encoded by bbj:BbuJD1_0561.
- ribose-5-phosphate <-> D-Ribulose5-phosphate in the cytosol. 5-phosphoribose isomerase (EC 5.3.1.6), encoded by pcay:FRD00_24375 or bbz:BbuZS7_0677.
- ATP + ribose-5-phosphate <-> AMP + H+ + PRPP in the cytosol. 5-phosphoribose pyrophosphorylase (EC 2.7.6.1), encoded by bbn:BbuN40_0544.

Genes: bbn:BbuN40_0222, bbur:L144_00025, scou:SCORR_v1c07590, bbj:BbuJD1_0636, bbj:BbuJD1_0561, pcay:FRD00_24375, bbz:BbuZS7_0677, bbn:BbuN40_0544